One subsystem of 1496.3080.PATRIC.KEGGprot.bhi (csbl/cdifficile_diet_interactions), a genome-scale metabolic model of an organism or community that the file does not name: 4 reactions and 4 genes.
The model file names no subsystems; reactions are grouped by the subsystem or pathway that their identifiers have in BiGG, VMH, KEGG or MetaCyc, so a group may be only a fragment of its pathway.
Identifiers like cdf:CD630_22060 are KEGG genes, often of other species, which seem to stand in for this genome's matching genes.

1. 3-aminopropanal:NAD+ oxidoreductase, EC 1.2.1.-, 1.2.1.19, 1.2.1.3
   3-Aminopropanal + H2O + NAD <=> NADH + 2 H+ + beta-Alanine  (cytosol)
   Genes: cdf:CD630_22060

2. 3-Aminopropanoate:2-oxoglutarate aminotransferase, EC 2.6.1.19, 2.6.1.55
   2-Oxoglutarate + beta-Alanine <=> L-Glutamate + 3-Oxopropanoate  (cytosol)
   Genes: cdf:CD630_21580

3. Pantoate:Beta-Alanine Ligase (Amp-Forming), EC 6.3.2.1
   Pantoate + ATP + beta-Alanine => PAN + PPi + AMP + 2 H+  (cytosol)
   Genes: cdf:CD630_15120

4. Propanoyl-Coa:(Acceptor) 2,3-Oxidoreductase, EC 1.3.99.3
   Acrylyl-CoA + FADH2 => FAD + Propionyl-CoA  (cytosol)
   Genes: psyt:DSAG12_01122

Genes: cdf:CD630_21580, cdf:CD630_22060, cdf:CD630_15120, psyt:DSAG12_01122

Subsystem: beta-Alanine metabolism